Pathway: Fluorobenzoate degradation - Burkholderia thailandensis USAMRU Malaysia #20
KEGG pathway bthm00364
Organism: Burkholderia thailandensis USAMRU Malaysia #20 (Prokaryotes > Bacteria > Betaproteobacteria > Burkholderia)
Derived from the reference map by orthology, which does not show that the pathway is active here.
Only part of this genome's gene assignments is listed here.
Class: Metabolism > Xenobiotics biodegradation and metabolism

[Reactions]
- 2-Fluorobenzoate => 2-Fluorocyclohexadiene-cis,cis-1,2-diol-1-carboxylate. 2-Fluorobenzoate + NADH + H+ + Oxygen <=> 2-Fluorocyclohexadiene-cis,cis-1,2-diol-1-carboxylate + NAD+ (R08100, EC 1.14.12.10). Catalysed by benzoate/toluate 1,2-dioxygenase subunit alpha: benA (BTRA_5524); benzoate/toluate 1,2-dioxygenase subunit beta: benB (BTRA_5523); benzoate/toluate 1,2-dioxygenase reductase component: benC (BTRA_5522).
- 2-Fluorobenzoate => 6-Fluorocyclohexadiene-cis,cis-1,2-diol-1-carboxylate. 2-Fluorobenzoate + NADH + H+ + Oxygen <=> 6-Fluorocyclohexadiene-cis,cis-1,2-diol-1-carboxylate + NAD+ (R08101, EC 1.14.12.10). Catalysed by benzoate/toluate 1,2-dioxygenase subunit alpha: benA; benzoate/toluate 1,2-dioxygenase subunit beta: benB; benzoate/toluate 1,2-dioxygenase reductase component: benC.
- 3-Fluorocatechol => 2-Fluoro-cis,cis-muconate. 3-Fluorocatechol + Oxygen <=> 2-Fluoro-cis,cis-muconate (R08114, EC 1.13.11.1). Catalysed by catechol 1,2-dioxygenase: catA (BTRA_5534).
- 5-Fluoromuconolactone => 2-Maleylacetate. 5-Fluoromuconolactone + H2O <=> 2-Maleylacetate + Hydrofluoric acid (R08120, EC 3.1.1.45). Catalysed by carboxymethylenebutenolidase: BTRA_5665.
- 4-Fluorocatechol => 3-Fluoro-cis,cis-muconate. 4-Fluorocatechol + Oxygen <=> 3-Fluoro-cis,cis-muconate (R08115, EC 1.13.11.1). Catalysed by catechol 1,2-dioxygenase: catA.
- 3-Fluoro-cis,cis-muconate <=> 4-Fluoromuconolactone (R08116, EC 5.5.1.1). Catalysed by muconate cycloisomerase: catB (BTRA_5535).
- 4-Fluoromuconolactone => 2-Maleylacetate. 4-Fluoromuconolactone + H2O <=> 2-Maleylacetate + Hydrofluoric acid (R08121, EC 3.1.1.45). Catalysed by carboxymethylenebutenolidase: BTRA_5665.
- 3-Fluorobenzoate => 3-Fluorocyclohexadiene-cis,cis-1,2-diol-1-carboxylate. 3-Fluorobenzoate + NADH + Oxygen + H+ <=> 3-Fluorocyclohexadiene-cis,cis-1,2-diol-1-carboxylate + NAD+ (R08108, EC 1.14.12.10). Catalysed by benzoate/toluate 1,2-dioxygenase subunit alpha: benA; benzoate/toluate 1,2-dioxygenase subunit beta: benB; benzoate/toluate 1,2-dioxygenase reductase component: benC.
- 3-Fluorocyclohexadiene-cis,cis-1,2-diol-1-carboxylate => 3-Fluorocatechol. 3-Fluorocyclohexadiene-cis,cis-1,2-diol-1-carboxylate + NAD+ <=> 3-Fluorocatechol + NADH + CO2 + H+ (R08111, EC 1.3.1.25). Catalysed by dihydroxycyclohexadiene carboxylate dehydrogenase: BTRA_5521.
- 3-Fluorobenzoate => 5-Fluorocyclohexadiene-cis,cis-1,2-diol-1-carboxylate. 3-Fluorobenzoate + NADH + H+ + Oxygen <=> 5-Fluorocyclohexadiene-cis,cis-1,2-diol-1-carboxylate + NAD+ (R08109, EC 1.14.12.10). Catalysed by benzoate/toluate 1,2-dioxygenase subunit alpha: benA; benzoate/toluate 1,2-dioxygenase subunit beta: benB; benzoate/toluate 1,2-dioxygenase reductase component: benC.
- 5-Fluorocyclohexadiene-cis,cis-1,2-diol-1-carboxylate => 4-Fluorocatechol. 5-Fluorocyclohexadiene-cis,cis-1,2-diol-1-carboxylate + NAD+ <=> 4-Fluorocatechol + NADH + CO2 + H+ (R08112, EC 1.3.1.25). Catalysed by dihydroxycyclohexadiene carboxylate dehydrogenase: BTRA_5521.
- 4-Fluorobenzoate => 4-Fluorocyclohexadiene-cis,cis-1,2-diol-1-carboxylate. 4-Fluorobenzoate + NADH + H+ + Oxygen <=> 4-Fluorocyclohexadiene-cis,cis-1,2-diol-1-carboxylate + NAD+ (R08110, EC 1.14.12.10). Catalysed by benzoate/toluate 1,2-dioxygenase subunit alpha: benA; benzoate/toluate 1,2-dioxygenase subunit beta: benB; benzoate/toluate 1,2-dioxygenase reductase component: benC.
- 4-Fluorocyclohexadiene-cis,cis-1,2-diol-1-carboxylate => 4-Fluorocatechol. 4-Fluorocyclohexadiene-cis,cis-1,2-diol-1-carboxylate + NAD+ <=> 4-Fluorocatechol + NADH + CO2 + H+ (R08113, EC 1.3.1.25). Catalysed by dihydroxycyclohexadiene carboxylate dehydrogenase: BTRA_5521.
